Cecum.out.p_ctg.gfa.seq.fa.len.circular.fa.085 (ParkinsonLab/ChickenGIT_modeling): UDP-N-acetyl-D-glucosamine biosynthesis I
Organism: an organism or community that the file does not name
7 reactions and 3 genes.

reaction | equation | compartment | EC | gene rule | PMID
D-glucose-6-phosphate aldose-ketose-isomerase | D-glucose-6-phosphate <-> D-fructose-6-phosphate | cytosol | 5.3.1.9 | Cecum_out_p_ctg_gfa_seq_fa_len_circular__432316_431123 | -
L-glutamine:D-fructose-6-phosphate isomerase (deaminating) | L-Glutamine + D-fructose-6-phosphate <-> L-Glutamate + D-Glucosamine phosphate | cytosol | 2.6.1.16, 5.3.1.19 | Cecum_out_p_ctg_gfa_seq_fa_len_circular__501281_499506 | -
L-glutamine:D-fructose-6-phosphate isomerase (deaminating) | L-Glutamine + 6-O-phosphonato-beta-D-fructofuranose <-> L-Glutamate + D-Glucosamine phosphate | cytosol | 2.6.1.16, 5.3.1.19 | Cecum_out_p_ctg_gfa_seq_fa_len_circular__501281_499506 | -
D-Glucosamine 1-phosphate 1,6-phosphomutase | D-Glucosamine1-phosphate <-> D-Glucosamine phosphate | cytosol | 5.4.2.10 | Cecum_out_p_ctg_gfa_seq_fa_len_circular__375204_373900 | -
beta-D-Glucose 6-phosphate ketol-isomerase | beta-D-Glucose 6-phosphate <-> D-fructose-6-phosphate | cytosol | 5.3.1.9 | Cecum_out_p_ctg_gfa_seq_fa_len_circular__432316_431123 | -
alpha-D-Glucose 6-phosphate ketol-isomerase | D-glucose-6-phosphate <-> beta-D-Glucose 6-phosphate | cytosol | 5.3.1.9 | Cecum_out_p_ctg_gfa_seq_fa_len_circular__432316_431123 | -
alpha-D-Glucose 6-phosphate ketol-isomerase | 6-O-phosphonato-alpha-D-glucopyranose <-> 6-O-phosphonato-beta-D-fructofuranose | cytosol | 5.3.1.9 | Cecum_out_p_ctg_gfa_seq_fa_len_circular__432316_431123 | -